1912894.3 (emmamglass/ProbioticsAndWomensHealth): Drug metabolism - other enzymes
Organism: Bacteroides ovatus
10 reactions and 13 genes.
The model file names no subsystems; reactions are grouped by the subsystem or pathway that their identifiers have in BiGG, VMH, KEGG or MetaCyc, so a group may be only a fragment of its pathway.
The model names genes by KEGG entries, such as boa:Bovatus_03168. These are probably homologs, not this organism's own genes.

reaction | equation | compartment | EC | gene rule | PMID
rxn15727_c: SN38 glucuronide glucuronosohydrolase | SN-38G + H2O <-> SN-38 + beta-D-Glucuronic acid | cytosol | 3.2.1.31 | boa:Bovatus_03168 or boa:Bovatus_02936 | -
rxn11761_c: ATP:5-fluorodeoxyuridine 5'-phosphotransferase | Floxuridine + ATP <-> 5-Fluorodeoxyuridine monophosphate + ADP + H+ | cytosol | 2.7.1.21 | bxy:BXY_10390 | -
rxn11749_c: 5'-deoxy-5-fluorocytidine aminohydrolase | 5'-Deoxy-5-fluorocytidine + H2O + H+ <-> Doxifluridine + NH3 | cytosol | 3.5.4.5 | boa:Bovatus_01623 | -
rxn11757_c: 5-fluorouridine:phosphate alpha-D-ribosyltransferase | 5-FU + Ribose 1-phosphate -> 5-Fluorouridine + Phosphate | cytosol | 2.4.2.3 | bxy:BXY_36750 | -
rxn11760_c: ATP:5-fluorouridine 5'-phosphotransferase | ATP + 5-Fluorouridine <-> 5-Fluorouridine monophosphate + ADP + H+ | cytosol | 2.7.1.48 | boa:Bovatus_00077 or boa:Bovatus_02677 | -
rxn11766_c: 6-Methylthiopurine 5'-Monophosphate Ribonucleotide:Diphosphate Phospho-D-Ribosyltransferase | 6-Methylmercaptopurine + PRPP <-> 6-Methylthioinosine-5'-monophosphate + PPi + H+ | cytosol | 2.4.2.8 | bth:BT_4386 | -
rxn11765_c: 6-Thioinosine 5'-Monophosphate:Diphosphate Phospho-D-Ribosyltransferase | Mercaptopurine + PRPP <-> 6-Thioinosine 5'-monophosphate + PPi + H+ | cytosol | 2.4.2.8 | bth:BT_4386 | -
rxn11768_c: 6-thioinosine 5'-monophosphate:NAD+ oxidoreductase | 6-Thioinosine 5'-monophosphate + H2O + NAD <-> 6-Thioxanthine 5'-monophosphate + NADH + H+ | cytosol | 1.1.1.205 | boa:Bovatus_03970 or mjh:JH146_0021 | -
rxn11772_c: 6-Thioxanthine 5'-Monophosphate:L-Glutamine Amido-Ligase (Amp-Forming) | H2O + ATP + L-Glutamine + 6-Thioxanthine 5'-monophosphate <-> 6-Thioguanosine monophosphate + PPi + AMP + L-Glutamate + 3 H+ | cytosol | 6.3.5.2 | boa:Bovatus_02413 or chv:CHELV3228_0390 or boa:Bovatus_04532 | -
rxn11773_c: 6-Thioguanosine Monophosphate:Diphosphate Phospho-D-Ribosyltransferase | Thioguanine + PRPP <-> PPi + H+ + 6-Thioguanosine monophosphate | cytosol | 2.4.2.8 | bth:BT_4386 | -